A KEGG organism pathway
Organism: Allobosea sp. F3-2 (Prokaryotes > Bacteria > Alphaproteobacteria > Allobosea)
Genes are placed on KEGG's reference pathway by orthology. The organism may not use every step.

Reactions
Penicillin => Penicilloic acid. Penicillin + H2O <=> Penicilloic acid (R06363, EC 3.5.2.6). Catalysed by beta-lactamase class A: bla (FQV39_25230).

Other genes on the map
FQV39_20705: acyl-CoA--6-aminopenicillanic acid acyltransferase [K19200]

The pathway described above: Penicillin and cephalosporin biosynthesis - Allobosea sp. F3-2
KEGG pathway bof00311
Class: Metabolism > Biosynthesis of other secondary metabolites
